blankName (saracardoso/Metabolic_Models): Vitamin D metabolism
Organism: Homo sapiens
28 reactions and 10 genes.

- H+ + NADPH + O2 + vitamin D3 → calcidiol + H2O + NADP+ in the mitochondria. MAR02117 (EC 1.14.13.-), encoded by CYP2E1 or CYP27A1. PMID 7937829. KEGG R03611. Closed in the default model.
- calcidiol + H+ + NADPH + O2 → (24R)-24,25-dihydroxycalciol + H2O + NADP+ in the mitochondria. MAR02138 (EC 1.14.13.126), encoded by CYP24A1. PMID 12466393, 12485911.
- (24R)-24,25-dihydroxycalciol + H+ + NADH + O2 → calcitetrol + H2O + NAD+ in the mitochondria. MAR02140 (EC 1.14.13.126), encoded by CYP24A1. Closed in the default model.
- calcitetrol + H+ + NADPH + O2 → 24-oxo-1alpha,25-dihydroxyvitamin D3 + 2 H2O + NADP+ in the mitochondria. MAR02143 (EC 1.14.13.-), encoded by COQ6 or CYP2E1 or CYP4V2.
- 24-oxo-1alpha,25-dihydroxyvitamin D3 + H+ + NADPH + O2 → 24-oxo-1alpha,23,25-trihydroxyvitamin D3 + H2O + NADP+ in the mitochondria. MAR02145 (EC 1.14.13.-), encoded by COQ6 or CYP2E1 or CYP4V2. PMID 11012668. MetaNetX MNXR103763.
- (24R)-24,25-dihydroxycalciol + H+ + NADPH + O2 → calcitetrol + H2O + NADP+ in the mitochondria. MAR08006, no gene assigned. Closed in the default model.
- (24R)-24,25-dihydroxycalciol + H+ + NADH + O2 → 23S,25,26-trihydroxyvitamin D3 + H2O + NAD+ in the mitochondria. RE1309M (EC 3.4.24.16), encoded by CYP24A1. PMID 11012668. MetaNetX MNXR103507.
- 23S,25,26-trihydroxyvitamin D3 + O2 → 25-hydroxyvitamin D3-26,23-lactol + H2O2 in the mitochondria. MAR02134 (EC 1.14.13.-), encoded by COQ6 or CYP2E1 or CYP4V2. PMID 11012668. MetaNetX MNXR103508.
- 25-hydroxyvitamin D3-26,23-lactol + O2 → 25-hydroxyvitamin D3-26,23-lactone + H2O2 in the mitochondria. MAR02136 (EC 1.14.13.-), encoded by COQ6 or CYP2E1 or CYP4V2. PMID 11012668. MetaNetX MNXR103509.
- calcidiol + H+ + NADPH + O2 → calcitriol + H2O + NADP+ in the mitochondria. MAR08008, encoded by LRP2 and CUBN and CYP27B1 and GC. KEGG R03610; MetaNetX MNXR94738. Closed in the default model.
- 23s,25-dihydroxyvitamin D3 + H2O + NADP+ → calcidiol + H+ + NADPH + O2 in the mitochondria. MAR02130 (EC 1.14.13.-), encoded by COQ6 or CYP2E1 or CYP4V2. PMID 11012668. MetaNetX MNXR103505. Closed in the default model.
- 23s,25-dihydroxyvitamin D3 + H+ + NADH + O2 → 23S,25,26-trihydroxyvitamin D3 + H2O + NAD+ in the mitochondria. MAR02132 (EC 1.14.13.-), encoded by COQ6 or CYP2E1 or CYP4V2. PMID 11012668. MetaNetX MNXR103507. Closed in the default model.
- H+ + NADPH + O2 + vitamin D2 → 25-hydroxyvitamin D2 + H2O + NADP+ in the mitochondria. MAR07996 (EC 1.14.13.15), encoded by CYP27A1. MetaNetX MNXR105200.
- 25-hydroxyvitamin D2 + H+ + NADPH + O2 → 24R,25-dihyoxyvitamin D2 + H2O + NADP+ in the mitochondria. MAR07999 (EC 1.14.13.126), encoded by CYP24A1. Closed in the default model.
- 25-hydroxyvitamin D2 + H+ + NADPH + O2 → 1-alpha,25-dihydroxyvitamin D2 + H2O + NADP+ in the mitochondria. MAR08004, encoded by LRP2 and CUBN and CYP27B1 and GC. MetaNetX MNXR94740. Closed in the default model.
- previtamin D3 → provitamin D3 in the cytosol. MAR08011, no gene assigned. MetaNetX MNXR103353. Closed in the default model.
- provitamin D3 → vitamin D3 in the cytosol. MAR02114, no gene assigned. KEGG R03311; MetaNetX MNXR125322.
- H+ + NADPH + O2 + vitamin D3 → calcidiol + H2O + NADP+ in the cytosol. MAR02115 (EC 1.14.13.159), encoded by CYP2R1. PMID 15465040, 7937829. KEGG R03611; MetaNetX MNXR96979. Closed in the default model.
- calcidiol + H+ + NADPH + O2 → calcitriol + H2O + NADP+ in the cytosol. MAR02118 (EC 1.14.13.13), encoded by LRP2 and CUBN and CYP27B1 and GC. PMID 11856765, 12855575. KEGG R03610; MetaNetX MNXR124828. Closed in the default model.
- calcidiol + H+ + NADPH + O2 → 23s,25-dihydroxyvitamin D3 + H2O + NADP+ in the cytosol. MAR02129 (EC 1.14.13.-), encoded by COQ6 or CYP2E1 or CYP4V2. PMID 11012668. MetaNetX MNXR103505.
- 23s,25-dihydroxyvitamin D3 + H+ + NADH + O2 → 23S,25,26-trihydroxyvitamin D3 + H2O + NAD+ in the cytosol. MAR02131 (EC 1.14.13.-), encoded by COQ6 or CYP2E1 or CYP4V2. PMID 11012668. MetaNetX MNXR103506.
- 23S,25,26-trihydroxyvitamin D3 + O2 → 25-hydroxyvitamin D3-26,23-lactol + H2O2 in the cytosol. MAR02133 (EC 1.14.13.-), encoded by COQ6 or CYP2E1 or CYP4V2. PMID 11012668. MetaNetX MNXR103508.
- 25-hydroxyvitamin D3-26,23-lactol + O2 → 25-hydroxyvitamin D3-26,23-lactone + H2O2 in the cytosol. MAR02135 (EC 1.14.13.-), encoded by COQ6 or CYP2E1 or CYP4V2. PMID 11012668. MetaNetX MNXR103509.
- calcidiol + H+ + NADPH + O2 → (24R)-24,25-dihydroxycalciol + H2O + NADP+ in the cytosol. MAR02137 (EC 1.14.13.126), encoded by CYP24A1. PMID 12466393, 12485911. MetaNetX MNXR94736.
- (24R)-24,25-dihydroxycalciol + H+ + NADH + O2 → calcitetrol + H2O + NAD+ in the cytosol. MAR02139 (EC 1.14.13.126), encoded by CYP24A1.
- calcitetrol + H+ + NADPH + O2 → 24-oxo-1alpha,25-dihydroxyvitamin D3 + 2 H2O + NADP+ in the cytosol. MAR02142 (EC 1.14.13.-), encoded by COQ6 or CYP2E1 or CYP4V2.
- 24-oxo-1alpha,25-dihydroxyvitamin D3 + H+ + NADPH + O2 → 24-oxo-1alpha,23,25-trihydroxyvitamin D3 + H2O + NADP+ in the cytosol. MAR02144 (EC 1.14.13.-), encoded by COQ6 or CYP2E1 or CYP4V2. PMID 11012668. MetaNetX MNXR103763.
- previtamin D3 → vitamin D3 in the cytosol. MAR08014, no gene assigned. MetaNetX MNXR105197. Closed in the default model.

Genes: CYP2R1, CYP2E1, CYP27A1, LRP2, CUBN, CYP27B1, GC, COQ6, CYP4V2, CYP24A1